A KEGG organism pathway
Organism: Lactobacillus johnsonii FI9785 (Prokaryotes > Bacteria > Bacilli > Lactobacillus)
Derived from the reference map by orthology, which does not show that the pathway is active here.

## Reaction sequence 1 (genes listed for only part of it)
Step 1: Phosphatidate => CDP-diacylglycerol. CTP + Phosphatidate <=> Diphosphate + CDP-diacylglycerol (R01799, EC 2.7.7.41). Catalysed by phosphatidate cytidylyltransferase: cdsA (FI9785_771).
Step 2: CDP-diacylglycerol => Phosphatidylserine. Reaction R01800. No gene is listed for this step.
Step 3: Phosphatidylserine => Phosphatidylethanolamine. Phosphatidylserine <=> Phosphatidylethanolamine + CO2 (R02055, EC 4.1.1.65). Catalysed by phosphatidylserine decarboxylase: FI9785_607.

## Further reactions
  1,2-Diacyl-sn-glycerol => Phosphatidate. ATP + 1,2-Diacyl-sn-glycerol <=> ADP + Phosphatidate (R02240, EC 2.7.1.107). Catalysed by diacylglycerol kinase (ATP): FI9785_1504.
  sn-Glycero-3-phosphocholine => sn-Glycerol 3-phosphate + Choline. sn-Glycero-3-phosphocholine + H2O <=> Choline + sn-Glycerol 3-phosphate (R01030, EC 3.1.4.46). Catalysed by glycerophosphoryl diester phosphodiesterase: glpQ (FI9785_1251), glpQ (FI9785_1696), FI9785_510.
  sn-Glycerol 3-phosphate <=> Glycerone phosphate. sn-Glycerol 3-phosphate + NAD+ <=> Glycerone phosphate + NADH + H+ (R00842, EC 1.1.1.94). Catalysed by glycerol-3-phosphate dehydrogenase (NAD(P)+): gpsA (FI9785_1352).
  1-Acyl-sn-glycerol 3-phosphate => Phosphatidate. Phosphatidate + CoA <=> 1-Acyl-sn-glycerol 3-phosphate + Acyl-CoA (R02241, EC 2.3.1.51). Catalysed by 1-acyl-sn-glycerol-3-phosphate acyltransferase: FI9785_764.
  sn-Glycerol 3-phosphate <=> Glycerone phosphate. sn-Glycerol 3-phosphate + NADP+ <=> Glycerone phosphate + NADPH + H+ (R00844, EC 1.1.1.94). Catalysed by glycerol-3-phosphate dehydrogenase (NAD(P)+): gpsA.
  sn-Glycerol 3-phosphate => CDP-glycerol. CTP + sn-Glycerol 3-phosphate <=> Diphosphate + CDP-glycerol (R00856, EC 2.7.7.39). Catalysed by glycerol-3-phosphate cytidylyltransferase: tagD (FI9785_1524).
  sn-Glycerol 3-phosphate => 1-Acyl-sn-glycerol 3-phosphate. Acyl phosphate + sn-Glycerol 3-phosphate <=> 1-Acyl-sn-glycerol 3-phosphate + Orthophosphate (R12241, EC 2.3.1.275). Catalysed by acyl phosphate:glycerol-3-phosphate acyltransferase: FI9785_1015, FI9785_251.
  sn-Glycero-3-phosphoethanolamine => Ethanolamine + sn-Glycerol 3-phosphate. sn-Glycero-3-phosphoethanolamine + H2O <=> Ethanolamine + sn-Glycerol 3-phosphate (R01470, EC 3.1.4.46). Catalysed by glycerophosphoryl diester phosphodiesterase: glpQ, FI9785_510.
  CDP-diacylglycerol => Phosphatidylglycerophosphate. CDP-diacylglycerol + sn-Glycerol 3-phosphate <=> CMP + Phosphatidylglycerophosphate (R01801, EC 2.7.8.5). Catalysed by CDP-diacylglycerol---glycerol-3-phosphate 3-phosphatidyltransferase: pgsA (FI9785_1365).
  Phosphatidylglycerophosphate => Phosphatidylglycerol. Phosphatidylglycerophosphate + H2O <=> Phosphatidylglycerol + Orthophosphate (R02029, EC 3.1.3.27). Catalysed by phosphatidylglycerophosphatase: FI9785_1432.
  Phosphatidylglycerol => Cardiolipin. 2 Phosphatidylglycerol <=> Cardiolipin + Glycerol (R07390, EC 2.7.8.-). Catalysed by cardiolipin synthase A/B: cls (FI9785_154), cls (FI9785_795).

Name of this pathway: Glycerophospholipid metabolism - Lactobacillus johnsonii FI9785
KEGG pathway ljf00564
Class: Metabolism > Lipid metabolism
